AGORA2 Lactobacillus crispatus JV V01: Glycerophospholipid metabolism
Organism: Lactobacillus crispatus JV V01
111 reactions and 44 genes.
Reactions are grouped by the subsystem they have in other AGORA2 strains.

1. 14-methyl-hexa-decanoyl-ACP[acyl-carrier-protein] transferase, EC 2.3.1.180
   14-methyl-hexa-decanoyl-ACP + CoA <-> acyl carrier protein + fa12coa,Anteiso-C17:0 CoA Anteisoheptadecanoyl-CoA  (cytoplasm)

2. 2-methylbutanoyl-CoA[acyl-carrier-protein] transferase, EC 2.3.1.180
   2-methylbutanoyl-CoA(4-) + acyl carrier protein <-> 2-methylbutanoyl-ACP,2-methylbutyryl-ACP + CoA  (cytoplasm)

3. 15-methyl-hexa-decanoyl-ACP[acyl-carrier-protein] transferase, EC 2.3.1.180
   15-methyl-hexa-decanoyl-ACP + CoA <-> acyl carrier protein + fa11coa, Iso-C17:0 CoA Isoheptadecanoyl-CoA  (cytoplasm)

4. 3-methylbutanoyl-CoA[acyl-carrier-protein] transferase, EC 2.3.1.180
   acyl carrier protein + Isovaleryl-CoA <-> 3-methylbutanoyl-ACP,isovaleryl-ACP + CoA  (cytoplasm)

5. isoheptadecanoyl-1-acylglycerol-3-phosphate O-acyltransferase, EC 2.3.1.51
   1-isoheptadecanoyl-sn-glycerol 3-phosphate (15-methyl-hexadecanoyl, iso-C17) + fa11coa, Iso-C17:0 CoA Isoheptadecanoyl-CoA -> CoA + 1,2-diisoheptadecanoyl-sn-glycerol 3-phosphate (15-methyl-hexadecanoyl, iso-C17)  (cytoplasm)
   Genes: HMPREF0506_RS04020 or WP_005725694.1 or WP_005719295.1

6. isoheptadecanoyl-phosphatidate cytidylyltransferase, EC 2.7.7.41
   CTP + H+ + 1,2-diisoheptadecanoyl-sn-glycerol 3-phosphate (15-methyl-hexadecanoyl, iso-C17) -> CDP-1,2-diisoheptadecanoylglycerol (15-methyl-hexadecanoyl, iso-C17) + Diphosphate  (cytoplasm)
   Genes: HMPREF0506_RS03985 or WP_005719281.1

7. isoheptadecanoyl-CDPdiacylglycerolsn-glycerol-3-phosphate 3-phosphatidyltransferase, EC 2.7.8.5
   CDP-1,2-diisoheptadecanoylglycerol (15-methyl-hexadecanoyl, iso-C17) + Glycerol 3-phosphate -> CMP + H+ + Phosphatidylglycerophosphate (15-methyl-hexadecanoyl, iso-C17)  (cytoplasm)
   Genes: HMPREF0506_RS01820 or WP_005718631.1

8. isoheptadecanoyl-Phosphatidylglycerophosphate phosphohydrolase, EC 3.1.3.27
   H2O + Phosphatidylglycerophosphate (15-methyl-hexadecanoyl, iso-C17) -> Phosphatidylglycerol (15-methyl-hexadecanoyl, iso-C17) + phosphate  (cytoplasm)

9. isoheptadecanoyl-cardiolipin synthase, EC 2.7.8.-
   2 Phosphatidylglycerol (15-methyl-hexadecanoyl, iso-C17) <-> cardiolipin (15-methyl-hexadecanoyl, iso-C17) + Glycerol  (cytoplasm)
   Genes: HMPREF0506_RS00805 or HMPREF0506_RS06805

10. myristoyl-cardiolipin synthase, EC 2.7.8.-
   2 Phosphatidylglycerol (ditetradecanoyl, n-C14:0) <-> cardiolipin (tetratetradecanoyl, n-C14:0) + Glycerol  (cytoplasm)
   Genes: HMPREF0506_RS00805 or HMPREF0506_RS06805

11. palmitoyl-cardiolipin synthase, EC 2.7.8.-
   2 Phosphatidylglycerol (dihexadecanoyl, n-C16:0) <-> cardiolipin (tetrahexadecanoyl, n-C16:0) + Glycerol  (cytoplasm)
   Genes: HMPREF0506_RS06805 or HMPREF0506_RS00805

12. stearoyl-cardiolipin synthase, EC 2.7.8.-
   2 Phosphatidylglycerol (dioctadecanoyl, n-C18:0) <-> cardiolipin (tetraoctadecanoyl, n-C18:0) + Glycerol  (cytoplasm)
   Genes: HMPREF0506_RS00805 or HMPREF0506_RS06805

13. anteisopentadecanoyl-cardiolipin synthase, EC 2.7.8.-
   2 Phosphatidylglycerol (12-methyl-tetradecanoyl, anteiso-C15) <-> cardiolipin (12-methyl-tetradecanoyl, anteiso-C15) + Glycerol  (cytoplasm)
   Genes: HMPREF0506_RS06805 or HMPREF0506_RS00805

14. anteisoheptadecanoyl-cardiolipin synthase, EC 2.7.8.-
   2 Phosphatidylglycerol (14-methyl-hexadecanoyl, anteiso-C17) <-> cardiolipin (14-methyl-hexadecanoyl, anteiso-C17) + Glycerol  (cytoplasm)
   Genes: HMPREF0506_RS00805 or HMPREF0506_RS06805

15. isotetradecanoyl-cardiolipin synthase, EC 2.7.8.-
   2 Phosphatidylglycerol (12-methyltridecanoyl, iso-C14) <-> cardiolipin (12-methyl-tridecanoyl, iso-C14) + Glycerol  (cytoplasm)
   Genes: HMPREF0506_RS00805 or HMPREF0506_RS06805

16. isopentadecanoyl-cardiolipin synthase, EC 2.7.8.-
   2 Phosphatidylglycerol (13-methyltetradecanoyl, iso-C15) <-> cardiolipin (13-methyl-tetradecanoyl, iso-C15) + Glycerol  (cytoplasm)
   Genes: HMPREF0506_RS00805 or HMPREF0506_RS06805

17. isohexadecanoyl-cardiolipin synthase, EC 2.7.8.-
   2 Phosphatidylglycerol (14-methylpentadecanoyl, iso-C16) <-> cardiolipin (14-methyl-pentadecanoyl, iso-C16) + Glycerol  (cytoplasm)
   Genes: HMPREF0506_RS00805 or HMPREF0506_RS06805

18. Glycerol Kinase, EC 2.7.1.30
   ATP + Glycerol -> ADP + Glycerol 3-phosphate + H+  (cytoplasm)
   Genes: HMPREF0506_RS06320 or WP_005720043.1

19. glycerol-3-phosphate acyltransferase (C12:0), EC 2.3.1.15
   Dodecanoyl-ACP (n-C12:0ACP) + Glycerol 3-phosphate -> 1-acyl-sn-glycerol 3-phosphate(2-) + acyl carrier protein  (cytoplasm)
   Genes: HMPREF0506_RS04190 and HMPREF0506_RS05040

20. 1-tetradecanoyl-sn-glycerol 3-phosphate O-acyltransferase (n-C12:0), EC 2.3.1.51
   1-acyl-sn-glycerol 3-phosphate(2-) + Dodecanoyl-ACP (n-C12:0ACP) -> acyl carrier protein + 1,2-didodecanoyl-sn-glycerol 3-phosphate  (cytoplasm)
   Genes: WP_005719295.1 or WP_005725694.1 or HMPREF0506_RS04020

21. CDP-diacylglycerol synthetase (n-C12:0), EC 2.7.7.41
   CTP + H+ + 1,2-didodecanoyl-sn-glycerol 3-phosphate -> CDP-1,2-didodecanoylglycerol + Diphosphate  (cytoplasm)
   Genes: WP_005719281.1 or HMPREF0506_RS03985

22. Phosphatidylglycerol synthase (n-C12:0), EC 2.7.8.5
   CDP-1,2-didodecanoylglycerol + Glycerol 3-phosphate -> CMP + H+ + Phosphatidylglycerophosphate (didodecanoyl, n-C12:0)  (cytoplasm)
   Genes: HMPREF0506_RS01820 or WP_005718631.1

23. glycerol-3-phosphate acyltransferase (C14:0), EC 2.3.1.15
   Glycerol 3-phosphate + Myristoyl-ACP (n-C14:0ACP) -> 1-tetradecanoyl-sn-glycerol 3-phosphate + acyl carrier protein  (cytoplasm)
   Genes: HMPREF0506_RS05040 and HMPREF0506_RS04190

24. myristoyl-1-acylglycerol-3-phosphate O-acyltransferase, EC 2.3.1.51
   1-tetradecanoyl-sn-glycerol 3-phosphate + Tetradecanoyl-CoA (n-C14:0CoA) -> CoA + 1,2-ditetradecanoyl-sn-glycerol 3-phosphate  (cytoplasm)
   Genes: WP_005719295.1 or HMPREF0506_RS04020 or WP_005725694.1

25. CDP-diacylglycerol synthetase (n-C14:0), EC 2.7.7.41
   CTP + H+ + 1,2-ditetradecanoyl-sn-glycerol 3-phosphate -> CDP-1,2-ditetradecanoylglycerol + Diphosphate  (cytoplasm)
   Genes: HMPREF0506_RS03985 or WP_005719281.1

26. Phosphatidylglycerol synthase (n-C14:0), EC 2.7.8.5
   CDP-1,2-ditetradecanoylglycerol + Glycerol 3-phosphate -> CMP + H+ + Phosphatidylglycerophosphate (ditetradecanoyl, n-C14:0)  (cytoplasm)
   Genes: WP_005718631.1 or HMPREF0506_RS01820

27. 1-tetradecanoyl-sn-glycerol 3-phosphate O-acyltransferase (n-C14:0), EC 2.3.1.51
   1-tetradecanoyl-sn-glycerol 3-phosphate + Myristoyl-ACP (n-C14:0ACP) -> acyl carrier protein + 1,2-ditetradecanoyl-sn-glycerol 3-phosphate  (cytoplasm)
   Genes: HMPREF0506_RS04020 or WP_005725694.1 or WP_005719295.1

28. glycerol-3-phosphate acyltransferase (C14:1), EC 2.3.1.15
   Glycerol 3-phosphate + cis-tetradec-7-enoyl-[acyl-carrier protein] (n-C14:1) -> 1-tetradec-7-enoyl-sn-glycerol 3-phosphate + acyl carrier protein  (cytoplasm)
   Genes: HMPREF0506_RS04190 and HMPREF0506_RS05040

29. 1-tetradec-7-enoyl-sn-glycerol 3-phosphate O-acyltransferase (n-C14:1), EC 2.3.1.51
   1-tetradec-7-enoyl-sn-glycerol 3-phosphate + cis-tetradec-7-enoyl-[acyl-carrier protein] (n-C14:1) -> acyl carrier protein + 1,2-ditetradec-7-enoyl-sn-glycerol 3-phosphate  (cytoplasm)
   Genes: WP_005719295.1 or HMPREF0506_RS04020 or WP_005725694.1

30. CDP-diacylglycerol synthetase (n-C14:1), EC 2.7.7.41
   CTP + H+ + 1,2-ditetradec-7-enoyl-sn-glycerol 3-phosphate -> CDP-1,2-ditetradec-7-enoylglycerol + Diphosphate  (cytoplasm)
   Genes: HMPREF0506_RS03985 or WP_005719281.1

31. Phosphatidylglycerol synthase (n-C14:1), EC 2.7.8.5
   CDP-1,2-ditetradec-7-enoylglycerol + Glycerol 3-phosphate -> CMP + H+ + Phosphatidylglycerophosphate (ditetradec-7-enoyl, n-C14:1)  (cytoplasm)
   Genes: HMPREF0506_RS01820 or WP_005718631.1

32. glycerol-3-phosphate acyltransferase (C16:0), EC 2.3.1.15
   Glycerol 3-phosphate + Palmitoyl-ACP (n-C16:0ACP) -> 1-hexadecanoyl-sn-glycerol 3-phosphate + acyl carrier protein  (cytoplasm)
   Genes: HMPREF0506_RS05040 and HMPREF0506_RS04190

33. palmitoyl-1-acylglycerol-3-phosphate O-acyltransferase, EC 2.3.1.51
   1-hexadecanoyl-sn-glycerol 3-phosphate + Palmitoyl-CoA (n-C16:0CoA) -> CoA + 1,2-dihexadecanoyl-sn-glycerol 3-phosphate  (cytoplasm)
   Genes: HMPREF0506_RS04020 or WP_005725694.1 or WP_005719295.1

34. CDP-diacylglycerol synthetase (n-C16:0), EC 2.7.7.41
   CTP + H+ + 1,2-dihexadecanoyl-sn-glycerol 3-phosphate -> CDP-1,2-dihexadecanoylglycerol + Diphosphate  (cytoplasm)
   Genes: WP_005719281.1 or HMPREF0506_RS03985

35. Phosphatidylglycerol synthase (n-C16:0), EC 2.7.8.5
   CDP-1,2-dihexadecanoylglycerol + Glycerol 3-phosphate -> CMP + H+ + Phosphatidylglycerophosphate (dihexadecanoyl, n-C16:0)  (cytoplasm)
   Genes: HMPREF0506_RS01820 or WP_005718631.1

36. 1-hexadecanoyl-sn-glycerol 3-phosphate O-acyltransferase (n-C16:0), EC 2.3.1.51
   1-hexadecanoyl-sn-glycerol 3-phosphate + Palmitoyl-ACP (n-C16:0ACP) -> acyl carrier protein + 1,2-dihexadecanoyl-sn-glycerol 3-phosphate  (cytoplasm)
   Genes: WP_005719295.1 or HMPREF0506_RS04020 or WP_005725694.1

37. glycerol-3-phosphate acyltransferase (C16:1), EC 2.3.1.15
   Glycerol 3-phosphate + cis-hexadec-9-enoyl-[acyl-carrier protein] (n-C16:1) -> 1-hexadec-9-enoyl-sn-glycerol 3-phosphate + acyl carrier protein  (cytoplasm)
   Genes: HMPREF0506_RS05040 and HMPREF0506_RS04190

38. 1-hexadec-7-enoyl-sn-glycerol 3-phosphate O-acyltransferase (n-C16:1), EC 2.3.1.51
   1-hexadec-9-enoyl-sn-glycerol 3-phosphate + cis-hexadec-9-enoyl-[acyl-carrier protein] (n-C16:1) -> acyl carrier protein + 1,2-dihexadec-9-enoyl-sn-glycerol 3-phosphate  (cytoplasm)
   Genes: WP_005725694.1 or HMPREF0506_RS04020 or WP_005719295.1

39. CDP-diacylglycerol synthetase (n-C16:1), EC 2.7.7.41
   CTP + H+ + 1,2-dihexadec-9-enoyl-sn-glycerol 3-phosphate -> CDP-1,2-dihexadec-9-enoylglycerol + Diphosphate  (cytoplasm)
   Genes: HMPREF0506_RS03985 or WP_005719281.1

40. Phosphatidylglycerol synthase (n-C16:1), EC 2.7.8.5
   CDP-1,2-dihexadec-9-enoylglycerol + Glycerol 3-phosphate -> CMP + H+ + Phosphatidylglycerophosphate (dihexadec-9-enoyl, n-C16:1)  (cytoplasm)
   Genes: HMPREF0506_RS01820 or WP_005718631.1

41. glycerol-3-phosphate acyltransferase (C18:0), EC 2.3.1.15
   Glycerol 3-phosphate + Octadecanoyl-ACP (n-C18:0ACP) -> 1-octadecanoyl-sn-glycerol 3-phosphate + acyl carrier protein  (cytoplasm)
   Genes: HMPREF0506_RS05040 and HMPREF0506_RS04190

42. stearoyl-1-acylglycerol-3-phosphate O-acyltransferase, EC 2.3.1.51
   1-octadecanoyl-sn-glycerol 3-phosphate + Stearoyl-CoA (n-C18:0CoA) -> CoA + 1,2-dioctadecanoyl-sn-glycerol 3-phosphate  (cytoplasm)
   Genes: WP_005719295.1 or WP_005725694.1 or HMPREF0506_RS04020

43. CDP-diacylglycerol synthetase (n-C18:0), EC 2.7.7.41
   CTP + H+ + 1,2-dioctadecanoyl-sn-glycerol 3-phosphate -> CDP-1,2-dioctadecanoylglycerol + Diphosphate  (cytoplasm)
   Genes: HMPREF0506_RS03985 or WP_005719281.1

44. Phosphatidylglycerol synthase (n-C18:0), EC 2.7.8.5
   CDP-1,2-dioctadecanoylglycerol + Glycerol 3-phosphate -> CMP + H+ + Phosphatidylglycerophosphate (dioctadecanoyl, n-C18:0)  (cytoplasm)
   Genes: WP_005718631.1 or HMPREF0506_RS01820

45. phosphatidylglycerol phosphate phosphatase (n-C18:0), EC 3.1.3.27
   H2O + Phosphatidylglycerophosphate (dioctadecanoyl, n-C18:0) -> Phosphatidylglycerol (dioctadecanoyl, n-C18:0) + phosphate  (cytoplasm)

46. Phosphatidylserine syntase (n-C18:0), EC 2.7.8.8
   CDP-1,2-dioctadecanoylglycerol + L-serine -> CMP + H+ + phosphatidylserine (dioctadecanoyl, n-C18:0)  (cytoplasm)

47. Phosphatidylserine decarboxylase (n-C18:0), EC 4.1.1.65
   H+ + phosphatidylserine (dioctadecanoyl, n-C18:0) -> CO2 + phosphatidylethanolamine (dioctadecanoyl, n-C18:0)  (cytoplasm)

48. 1-octadecanoyl-sn-glycerol 3-phosphate O-acyltransferase (n-C18:0), EC 2.3.1.51
   1-octadecanoyl-sn-glycerol 3-phosphate + Octadecanoyl-ACP (n-C18:0ACP) -> acyl carrier protein + 1,2-dioctadecanoyl-sn-glycerol 3-phosphate  (cytoplasm)
   Genes: WP_005719295.1 or WP_005725694.1 or HMPREF0506_RS04020

49. glycerol-3-phosphate acyltransferase (C18:1), EC 2.3.1.15
   Glycerol 3-phosphate + cis-octadec-11-enoyl-[acyl-carrier protein] (n-C18:1) -> 1-octadec-11-enoyl-sn-glycerol 3-phosphate + acyl carrier protein  (cytoplasm)
   Genes: HMPREF0506_RS05040 and HMPREF0506_RS04190

50. 1-octadec-7-enoyl-sn-glycerol 3-phosphate O-acyltransferase (n-C18:1), EC 2.3.1.51
   1-octadec-11-enoyl-sn-glycerol 3-phosphate + cis-octadec-11-enoyl-[acyl-carrier protein] (n-C18:1) -> acyl carrier protein + 1,2-dioctadec-11-enoyl-sn-glycerol 3-phosphate  (cytoplasm)
   Genes: WP_005725694.1 or HMPREF0506_RS04020 or WP_005719295.1

51. CDP-diacylglycerol synthetase (n-C18:1), EC 2.7.7.41
   CTP + H+ + 1,2-dioctadec-11-enoyl-sn-glycerol 3-phosphate -> CDP-1,2-dioctadec-11-enoylglycerol + Diphosphate  (cytoplasm)
   Genes: WP_005719281.1 or HMPREF0506_RS03985

52. Phosphatidylglycerol synthase (n-C18:1), EC 2.7.8.5
   CDP-1,2-dioctadec-11-enoylglycerol + Glycerol 3-phosphate -> CMP + H+ + Phosphatidylglycerophosphate (dioctadec-11-enoyl, n-C18:1)  (cytoplasm)
   Genes: HMPREF0506_RS01820 or WP_005718631.1

53. anteisopentadecanoyl-glycerol-3-phosphate O-acyltransferase, EC 2.3.1.15
   fa4coa,Anteiso-C15:0 CoA Anteisopentadecanoyl-CoA + Glycerol 3-phosphate + H+ -> 1-anteisopentadecanoyl-sn-glycerol 3-phosphate (12-methyl-tetradecanoyl, anteiso-C15) + CoA  (cytoplasm)
   Genes: HMPREF0506_RS05040 and HMPREF0506_RS04190

54. anteisopentadecanoyl-1-acylglycerol-3-phosphate O-acyltransferase, EC 2.3.1.51
   1-anteisopentadecanoyl-sn-glycerol 3-phosphate (12-methyl-tetradecanoyl, anteiso-C15) + fa4coa,Anteiso-C15:0 CoA Anteisopentadecanoyl-CoA -> CoA + H+ + 1,2-dianteisopentadecanoyl-sn-glycerol 3-phosphate (12-methyl-tetradecanoyl, anteiso-C15)  (cytoplasm)
   Genes: WP_005719295.1 or WP_005725694.1 or HMPREF0506_RS04020

55. anteisopentadecanoyl-phosphatidate cytidylyltransferase, EC 2.7.7.41
   CTP + H+ + 1,2-dianteisopentadecanoyl-sn-glycerol 3-phosphate (12-methyl-tetradecanoyl, anteiso-C15) -> CDP-1,2-dianteisopentadecanoylglycerol (12-methyl-tetradecanoyl, anteiso-C15) + Diphosphate  (cytoplasm)
   Genes: WP_005719281.1 or HMPREF0506_RS03985

56. anteisopentadecanoyl-CDPdiacylglycerolsn-glycerol-3-phosphate 3-phosphatidyltransferase, EC 2.7.8.5
   CDP-1,2-dianteisopentadecanoylglycerol (12-methyl-tetradecanoyl, anteiso-C15) + Glycerol 3-phosphate -> CMP + H+ + Phosphatidylglycerophosphate (12-methyl-tetradecanoyl, anteiso-C15)  (cytoplasm)
   Genes: WP_005718631.1 or HMPREF0506_RS01820

57. anteisoheptadecanoyl-glycerol-3-phosphate O-acyltransferase, EC 2.3.1.15
   fa12coa,Anteiso-C17:0 CoA Anteisoheptadecanoyl-CoA + Glycerol 3-phosphate -> 1-anteisoheptadecanoyl-sn-glycerol 3-phosphate (14-methyl-hexadecanoyl, anteiso-C17) + CoA  (cytoplasm)
   Genes: HMPREF0506_RS05040 and HMPREF0506_RS04190

58. anteisoheptadecanoyl-1-acylglycerol-3-phosphate O-acyltransferase, EC 2.3.1.51
   1-anteisoheptadecanoyl-sn-glycerol 3-phosphate (14-methyl-hexadecanoyl, anteiso-C17) + fa12coa,Anteiso-C17:0 CoA Anteisoheptadecanoyl-CoA -> CoA + 1,2-dianteisoheptadecanoyl-sn-glycerol 3-phosphate (14-methyl-hexadecanoyl, anteiso-C17)  (cytoplasm)
   Genes: WP_005719295.1 or HMPREF0506_RS04020 or WP_005725694.1

59. anteisoheptadecanoyl-phosphatidate cytidylyltransferase, EC 2.7.7.41
   CTP + H+ + 1,2-dianteisoheptadecanoyl-sn-glycerol 3-phosphate (14-methyl-hexadecanoyl, anteiso-C17) -> CDP-1,2-dianteisoheptadecanoylglycerol (14-methyl-hexadecanoyl, anteiso-C17) + Diphosphate  (cytoplasm)
   Genes: HMPREF0506_RS03985 or WP_005719281.1

60. anteisoheptadecanoyl-CDPdiacylglycerolsn-glycerol-3-phosphate 3-phosphatidyltransferase, EC 2.7.8.5
   CDP-1,2-dianteisoheptadecanoylglycerol (14-methyl-hexadecanoyl, anteiso-C17) + Glycerol 3-phosphate -> CMP + H+ + Phosphatidylglycerophosphate (14-methyl-hexadecanoyl, anteiso-C17)  (cytoplasm)
   Genes: WP_005718631.1 or HMPREF0506_RS01820

61. anteisoheptadecanoyl-Phosphatidylglycerophosphate phosphohydrolase, EC 3.1.3.27
   H2O + Phosphatidylglycerophosphate (14-methyl-hexadecanoyl, anteiso-C17) -> Phosphatidylglycerol (14-methyl-hexadecanoyl, anteiso-C17) + phosphate  (cytoplasm)

62. anteisoheptadecanoyl-CDPdiacylglycerol-serine O-phosphatidyltransferase, EC 2.7.8.8
   CDP-1,2-dianteisoheptadecanoylglycerol (14-methyl-hexadecanoyl, anteiso-C17) + L-serine -> CMP + H+ + Phosphatidylserine (14-methyl-hexadecanoyl, anteiso-C17)  (cytoplasm)

63. anteisoheptadecanoyl-phosphatidylserine decarboxylase, EC 4.1.1.65
   H+ + Phosphatidylserine (14-methyl-hexadecanoyl, anteiso-C17) -> CO2 + Phosphatidylethanolamine (14-methyl-hexadecanoyl, anteiso-C17)  (cytoplasm)

64. isotetradecanoyl-glycerol-3-phosphate O-acyltransferase, EC 2.3.1.15
   Glycerol 3-phosphate + H+ + fa1coa,Iso-C14:0 CoA Isotetradecanoyl-CoA -> 1-isotetradecanoyl-sn-glycerol 3-phosphate (12-methyl-tridecanoyl, iso-C14) + CoA  (cytoplasm)
   Genes: HMPREF0506_RS04190 and HMPREF0506_RS05040

65. isotetradecanoyl-1-acylglycerol-3-phosphate O-acyltransferase, EC 2.3.1.51
   1-isotetradecanoyl-sn-glycerol 3-phosphate (12-methyl-tridecanoyl, iso-C14) + fa1coa,Iso-C14:0 CoA Isotetradecanoyl-CoA -> CoA + H+ + 1,2-diisotetradecanoyl-sn-glycerol 3-phosphate (12-methyl-tridecanoyl, iso-C14)  (cytoplasm)
   Genes: WP_005719295.1 or HMPREF0506_RS04020 or WP_005725694.1

66. isotetradecanoyl-phosphatidate cytidylyltransferase, EC 2.7.7.41
   CTP + H+ + 1,2-diisotetradecanoyl-sn-glycerol 3-phosphate (12-methyl-tridecanoyl, iso-C14) -> CDP-1,2-diisotetradecanoylglycerol (12-methyl-tridecanoyl, iso-C14) + Diphosphate  (cytoplasm)
   Genes: HMPREF0506_RS03985 or WP_005719281.1

67. isotetradecanoyl-CDPdiacylglycerolsn-glycerol-3-phosphate 3-phosphatidyltransferase, EC 2.7.8.5
   CDP-1,2-diisotetradecanoylglycerol (12-methyl-tridecanoyl, iso-C14) + Glycerol 3-phosphate -> CMP + H+ + Phosphatidylglycerophosphate (12-methyltridecanoyl, iso-C14)  (cytoplasm)
   Genes: HMPREF0506_RS01820 or WP_005718631.1

68. isopentadecanoyl-glycerol-3-phosphate O-acyltransferase, EC 2.3.1.15
   Glycerol 3-phosphate + H+ + fa3coa,Iso-C15:0 CoA Isopentadecanoyl-CoA -> 1-isopentadecanoyl-sn-glycerol 3-phosphate (13-methyl-tetradecanoyl, iso-C15) + CoA  (cytoplasm)
   Genes: HMPREF0506_RS04190 and HMPREF0506_RS05040

69. isopentadecanoyl-1-acylglycerol-3-phosphate O-acyltransferase, EC 2.3.1.51
   1-isopentadecanoyl-sn-glycerol 3-phosphate (13-methyl-tetradecanoyl, iso-C15) + fa3coa,Iso-C15:0 CoA Isopentadecanoyl-CoA -> CoA + H+ + 1,2-diisopentadecanoyl-sn-glycerol 3-phosphate (13-methyl-tetradecanoyl, iso-C15)  (cytoplasm)
   Genes: WP_005719295.1 or WP_005725694.1 or HMPREF0506_RS04020

70. isopentadecanoyl-phosphatidate cytidylyltransferase, EC 2.7.7.41
   CTP + H+ + 1,2-diisopentadecanoyl-sn-glycerol 3-phosphate (13-methyl-tetradecanoyl, iso-C15) -> CDP-1,2-diisopentadecanoylglycerol (13-methyl-tetradecanoyl, iso-C15) + Diphosphate  (cytoplasm)
   Genes: HMPREF0506_RS03985 or WP_005719281.1

71. isopentadecanoyl-CDPdiacylglycerolsn-glycerol-3-phosphate 3-phosphatidyltransferase, EC 2.7.8.5
   CDP-1,2-diisopentadecanoylglycerol (13-methyl-tetradecanoyl, iso-C15) + Glycerol 3-phosphate -> CMP + H+ + Phosphatidylglycerophosphate (13-methyltetradecanoyl, iso-C15)  (cytoplasm)
   Genes: WP_005718631.1 or HMPREF0506_RS01820

72. isohexadecanoyl-glycerol-3-phosphate O-acyltransferase, EC 2.3.1.15
   Glycerol 3-phosphate + H+ + fa6coa,Iso-C16:0 CoA Isohexadecanoyl-CoA -> 1-isohexadecanoyl-sn-glycerol 3-phosphate (14-methyl-pentadecanoyl, iso-C16) + CoA  (cytoplasm)
   Genes: HMPREF0506_RS04190 and HMPREF0506_RS05040

73. isohexadecanoyl-1-acylglycerol-3-phosphate O-acyltransferase, EC 2.3.1.51
   1-isohexadecanoyl-sn-glycerol 3-phosphate (14-methyl-pentadecanoyl, iso-C16) + fa6coa,Iso-C16:0 CoA Isohexadecanoyl-CoA -> CoA + H+ + 1,2-diisohexadecanoyl-sn-glycerol 3-phosphate (14-methyl-pentadecanoyl, iso-C16)  (cytoplasm)
   Genes: WP_005719295.1 or WP_005725694.1 or HMPREF0506_RS04020

74. isohexadecanoyl-phosphatidate cytidylyltransferase, EC 2.7.7.41
   CTP + H+ + 1,2-diisohexadecanoyl-sn-glycerol 3-phosphate (14-methyl-pentadecanoyl, iso-C16) -> CDP-1,2-diisohexadecanoylglycerol (14-methyl-pentadecanoyl, iso-C16) + Diphosphate  (cytoplasm)
   Genes: HMPREF0506_RS03985 or WP_005719281.1

75. isohexadecanoyl-CDPdiacylglycerolsn-glycerol-3-phosphate 3-phosphatidyltransferase, EC 2.7.8.5
   CDP-1,2-diisohexadecanoylglycerol (14-methyl-pentadecanoyl, iso-C16) + Glycerol 3-phosphate -> CMP + H+ + Phosphatidylglycerophosphate (14-methylpentadecanoyl, iso-C16)  (cytoplasm)
   Genes: HMPREF0506_RS01820 or WP_005718631.1

76. isoheptadecanoyl-glycerol-3-phosphate O-acyltransferase, EC 2.3.1.15
   Glycerol 3-phosphate + fa11coa, Iso-C17:0 CoA Isoheptadecanoyl-CoA -> 1-isoheptadecanoyl-sn-glycerol 3-phosphate (15-methyl-hexadecanoyl, iso-C17) + CoA  (cytoplasm)
   Genes: HMPREF0506_RS04190 and HMPREF0506_RS05040

77. glycerol-3-phosphate cytidylyltransferase, EC 2.7.7.39
   CTP + Glycerol 3-phosphate + H+ -> CDPglycerol + Diphosphate  (cytoplasm)
   Genes: HMPREF0506_RS09430 or tagD

78. Glycerol-3-Phosphate Dehydrogenase (NAD), EC 1.1.1.94
   Glycerol 3-phosphate + NAD+ <-> Dihydroxyacetone phosphate + H+ + NADH  (cytoplasm)
   Genes: HMPREF0506_RS01885 or HMPREF0506_RS01885

79. Alkaline Phosphatase, EC 3.1.3.1
   Dihydroxyacetone phosphate + H2O -> glycerone + phosphate  (cytoplasm)
   Genes: WP_005720147.1 or WP_005728521.1 or WP_005718536.1

80. glycerol-3-phosphate dehydrogenase (NADP), EC 1.1.1.94
   Glycerol 3-phosphate + NADP+ -> Dihydroxyacetone phosphate + H+ + NADPH  (cytoplasm)
   Genes: HMPREF0506_RS01885 or HMPREF0506_RS01885

81. glycerol-3-phosphate dehydrogenase (ubiquinone-8), EC 1.1.99.5
   Glycerol 3-phosphate + Ubiquinone-8 -> Dihydroxyacetone phosphate + Ubiquinol-8  (cytoplasm)
   Genes: E6A57_RS03490

82. glycerol 3 phosphate dehydrogenase FAD, EC 1.1.5.3
   FAD + Glycerol 3-phosphate -> Dihydroxyacetone phosphate + FADH2  (cytoplasm)
   Genes: E6A57_RS03490

83. isoheptadecanoyl-CDPdiacylglycerol-serine O-phosphatidyltransferase, EC 2.7.8.8
   CDP-1,2-diisoheptadecanoylglycerol (15-methyl-hexadecanoyl, iso-C17) + L-serine -> CMP + H+ + Phosphatidylserine (15-methyl-hexadecanoyl, iso-C17)  (cytoplasm)

84. isoheptadecanoyl-phosphatidylserine decarboxylase, EC 4.1.1.65
   H+ + Phosphatidylserine (15-methyl-hexadecanoyl, iso-C17) -> CO2 + Phosphatidylethanolamine (15-methyl-hexadecanoyl, iso-C17)  (cytoplasm)

85. N-Acyl-L-amino-acid amidohydrolase
   N-Acyl-L-amino acid + H2O <-> R total + H+ + L-2-Amino acid  (cytoplasm)
   Genes: WP_035459096.1

86. CTP:D-fructose-6-phosphate 1-phosphotransferase
   CTP + D-Fructose 6-phosphate <-> CDP + D-Fructose 1,6-bisphosphate + H+  (cytoplasm)
   Genes: HMPREF0506_RS05915 or HMPREF0506_RS05910

87. diacylglycerol kinase (n-C12:0), EC 2.7.1.107
   1,2-Diacyl-sn-glycerol (didodecanoyl, n-C12:0) + ATP -> ADP + H+ + 1,2-didodecanoyl-sn-glycerol 3-phosphate  (cytoplasm)
   Genes: WP_005720938.1 or WP_005720293.1

88. diacylglycerol kinase (n-C14:0), EC 2.7.1.107
   1,2-Diacyl-sn-glycerol (ditetradecanoyl, n-C14:0) + ATP -> ADP + H+ + 1,2-ditetradecanoyl-sn-glycerol 3-phosphate  (cytoplasm)
   Genes: WP_005720938.1 or WP_005720293.1

89. diacylglycerol kinase (n-C14:1), EC 2.7.1.107
   1,2-Diacyl-sn-glycerol (ditetradec-7-enoyl, n-C14:1) + ATP -> ADP + H+ + 1,2-ditetradec-7-enoyl-sn-glycerol 3-phosphate  (cytoplasm)
   Genes: WP_005720938.1 or WP_005720293.1

90. diacylglycerol kinase (n-C16:0), EC 2.7.1.107
   1,2-Diacyl-sn-glycerol (dihexadecanoyl, n-C16:0) + ATP -> ADP + H+ + 1,2-dihexadecanoyl-sn-glycerol 3-phosphate  (cytoplasm)
   Genes: WP_005720938.1 or WP_005720293.1

91. diacylglycerol kinase (n-C16:1), EC 2.7.1.107
   1,2-Diacyl-sn-glycerol (dihexadec-9-enoyl, n-C16:1) + ATP -> ADP + H+ + 1,2-dihexadec-9-enoyl-sn-glycerol 3-phosphate  (cytoplasm)
   Genes: WP_005720293.1 or WP_005720938.1

92. diacylglycerol kinase (n-C18:0), EC 2.7.1.107
   1,2-Diacyl-sn-glycerol (dioctadecanoyl, n-C18:0) + ATP -> ADP + H+ + 1,2-dioctadecanoyl-sn-glycerol 3-phosphate  (cytoplasm)
   Genes: WP_005720938.1 or WP_005720293.1

93. diacylglycerol kinase (n-C18:1), EC 2.7.1.107
   1,2-Diacyl-sn-glycerol (dioctadec-11-enoyl, n-C18:1) + ATP -> ADP + H+ + 1,2-dioctadec-11-enoyl-sn-glycerol 3-phosphate  (cytoplasm)
   Genes: WP_005720293.1 or WP_005720938.1

94. Ethanolamine-Phosphate Cytidylyltransferase, EC 2.7.7.14
   (2-Aminoethyl)phosphonate + CTP + H+ -> CMP-2-aminoethylphosphonate + Diphosphate  (cytoplasm)
   Genes: HMPREF0506_RS05760

95. Glycerophosphodiester Phosphodiesterase (Glycerophosphocholine), EC 3.1.4.2, 3.1.4.46
   sn-Glycero-3-phosphocholine + H2O -> Choline + Glycerol 3-phosphate + H+  (cytoplasm)
   Genes: HMPREF0506_RS09345 or WP_005720508.1 or HMPREF0506_RS10540 or WP_005726627.1 or HMPREF0506_RS05485 or HMPREF0506_RS07965

96. Choline dehydrogenase (NADP)
   Choline + NADP+ <-> betaine aldehyde + H+ + NADPH  (cytoplasm)
   Genes: HMPREF0506_RS03365 or HMPREF0506_RS03455

97. Choline Kinase, EC 2.7.1.32
   ATP + Choline -> ADP + choline phosphate(1-) + H+  (cytoplasm)
   Genes: HMPREF0506_RS05165 or WP_005719690.1

98. Glycerophosphodiester phosphodiesterase (Glycerophosphoethanolamine), EC 3.1.4.46
   sn-Glycero-3-phosphoethanolamine + H2O -> Ethanolamine + Glycerol 3-phosphate + H+  (cytoplasm)
   Genes: HMPREF0506_RS10540 or WP_005726627.1 or HMPREF0506_RS07965 or HMPREF0506_RS05485 or HMPREF0506_RS09345 or WP_005720508.1

99. Glycerophosphodiester phosphodiesterase (Glycerophosphoglycerol), EC 3.1.4.46
   Glycerophosphoglycerol + H2O -> Glycerol 3-phosphate + Glycerol + H+  (cytoplasm)
   Genes: WP_005726627.1 or HMPREF0506_RS07965 or HMPREF0506_RS05485 or HMPREF0506_RS10540 or WP_005720508.1 or HMPREF0506_RS09345

100. anteisoheptadecanoyl-Diacylglycerol kinase, EC 2.7.1.107
   1,2-Dianteisoheptadecanoyl-sn-glycerol + ATP -> ADP + H+ + 1,2-dianteisoheptadecanoyl-sn-glycerol 3-phosphate (14-methyl-hexadecanoyl, anteiso-C17)  (cytoplasm)
   Genes: WP_005720938.1 or WP_005720293.1

101. anteisopentadecanoyl-Diacylglycerol kinase, EC 2.7.1.107
   1,2-Dianteisopentadecanoyl-sn-glycerol + ATP -> ADP + H+ + 1,2-dianteisopentadecanoyl-sn-glycerol 3-phosphate (12-methyl-tetradecanoyl, anteiso-C15)  (cytoplasm)
   Genes: WP_005720293.1 or WP_005720938.1

102. isoheptadecanoyl-Diacylglycerol kinase, EC 2.7.1.107
   1,2-Diisoheptadecanoyl-sn-glycerol + ATP -> ADP + H+ + 1,2-diisoheptadecanoyl-sn-glycerol 3-phosphate (15-methyl-hexadecanoyl, iso-C17)  (cytoplasm)
   Genes: WP_005720293.1 or WP_005720938.1

103. isohexadecanoyl-Diacylglycerol kinase, EC 2.7.1.107
   1,2-Diisohexadecanoyl-sn-glycerol + ATP -> ADP + H+ + 1,2-diisohexadecanoyl-sn-glycerol 3-phosphate (14-methyl-pentadecanoyl, iso-C16)  (cytoplasm)
   Genes: WP_005720293.1 or WP_005720938.1

104. isopentadecanoyl-Diacylglycerol kinase, EC 2.7.1.107
   1,2-Diisopentadecanoyl-sn-glycerol + ATP -> ADP + H+ + 1,2-diisopentadecanoyl-sn-glycerol 3-phosphate (13-methyl-tetradecanoyl, iso-C15)  (cytoplasm)
   Genes: WP_005720938.1 or WP_005720293.1

105. isotetradecanoyl-Diacylglycerol kinase, EC 2.7.1.107
   1,2-Diisotetradecanoyl-sn-glycerol + ATP -> ADP + H+ + 1,2-diisotetradecanoyl-sn-glycerol 3-phosphate (12-methyl-tridecanoyl, iso-C14)  (cytoplasm)
   Genes: WP_005720293.1 or WP_005720938.1

106. Lysolecithin 2,3-acylmutase
   2-Acyl-Sn-Glycero-3-Phosphocholine <-> lysophosphatidylcholine  (cytoplasm)
   Genes: HMPREF0506_RS02080 or WP_005718714.1

107. Malonyl-ACP synthase
   Acetoacetyl-ACP + CO2 + CoA -> Acetyl-CoA + H+ + Malonyl-[acyl-carrier protein]  (cytoplasm)

108. apolipoprotein N acyl transferase, EC 2.3.1.-
   Acetyl-CoA + H2O + 2,3,4,5-Tetrahydrodipicolinate <-> N Acetyl L 2 amino 6 oxopimelate + CoA  (cytoplasm)
   Genes: 491076.4.1325.peg or 491076.4.1877.peg or 491076.4.671.peg

109. Serine-phosphoethanolamine ethanolaminephosphohydrolase
   H2O + Serine phosphoethanolamine <-> O-phosphonatoethanaminium(1-) + H+ + L-serine  (cytoplasm)
   Genes: WP_005719673.1

110. Phosphoethanolamine Cytidyltransferase, EC 2.7.7.14
   CTP + O-phosphonatoethanaminium(1-) + H+ -> CDP-ethanolamine(1-) + Diphosphate  (cytoplasm)
   Genes: HMPREF0506_RS05760

111. Alkyl Acylglycerol Phosphoethanolamine Transferase
   1-alkyl 2-acylglycerol + CDP-ethanolamine(1-) + H+ -> 1-alkyl 2-acylglycerol 3-phosphoethanolamine + CMP + H2O  (cytoplasm)
   Genes: WP_005718838.1 or HMPREF0506_RS02515